Path2Models BMID000000141009: Peptidoglycan biosynthesis
Organism: Thermovirga lienii (strain ATCC BAA-1197 / DSM 17291 / Cas60314)
14 reactions and 23 genes.
The model assigns no subsystems; reactions are grouped by the KEGG pathway of their KEGG reaction, so a group may be only a fragment of its pathway. Arrows are two-way because the pipeline did not curate directions.

- H(+) + UDP-N-acetylmuramoyl-L-alanyl-D-glutamyl-6-carboxy-L-lysyl-D-alanyl-D-alanine + ADP + phosphate <-> UDP-N-acetylmuramoyl-L-alanyl-D-gamma-glutamyl-meso-2,6-diaminoheptanedioate(4-) + ATP + D-alanyl-D-alanine in the intracellular. UDP-N-acetylmuramoyl-L-alanyl-D-glutamyl-meso-2,6-diaminoheptanedioate:D-alanyl-D-alanine ligase(ADP-forming) (EC 6.3.2.10, 6.3.2.15), encoded by Tlie_0974 or MetaCyc_GH7T_1009_MONOMER.
- H(+) + D-alanyl-D-alanine + ADP + phosphate <-> 2 D-alanine zwitterion + ATP in the intracellular. D-alanine:D-alanine ligase (ADP-forming) (EC 6.3.2.4), encoded by Tlie_0587 or Tlie_1220 or Tlie_1222 or MetaCyc_GH7T_604_MONOMER or MetaCyc_GH7T_1272_MONOMER or MetaCyc_GH7T_1274_MONOMER.
- H(+) + ADP + UDP-N-acetyl-alpha-D-muramoyl-L-alanyl-gamma-D-glutamyl-L-lysyl-D-alanyl-D-alanine + phosphate <-> ATP + D-alanyl-D-alanine + UDP-N-acetylmuramoyl-L-alanyl-D-gamma-glutamyl-L-lysine(3-) in the intracellular. UDP-N-acetylmuramoyl-L-alanyl-D-glutamyl-L-lysine:alanyl-D-alanine ligase (ADP-forming) (EC 6.3.2.10), encoded by Tlie_0974.
- H(+) + UDP-N-acetylmuramoyl-L-alanyl-D-gamma-glutamyl-meso-2,6-diaminoheptanedioate(4-) + ADP + phosphate <-> ATP + meso-2,6-diaminopimelic acid dizwitterion + UDP-N-acetylmuramoyl-L-alanyl-D-glutamate(4-) in the intracellular. UDP-N-acetylmuramoyl-L-alanyl-D-glutamate:(L)-meso-2,6-diaminoheptanedioate gamma-ligase (ADP-forming) (EC 6.3.2.13), encoded by Tlie_0973 or MetaCyc_GH7T_1008_MONOMER.
- H(+) + ADP + phosphate + UDP-N-acetylmuramoyl-L-alanyl-D-glutamate(4-) <-> UDP-N-acetylmuramoyl-L-alaninate(3-) + ATP + D-glutamate in the intracellular. UDP-N-acetylmuramoyl-L-alanine:D-glutamate ligase(ADP-forming) (EC 6.3.2.9), encoded by Tlie_0976 or MetaCyc_GH7T_1011_MONOMER.
- H(+) + UDP-N-acetylmuramoyl-L-alaninate(3-) + ADP + phosphate <-> ATP + L-alanine zwitterion + UDP-N-acetyl-alpha-D-muramate in the intracellular. UDP-N-acetylmuramate:L-alanine ligase (ADP-forming) (EC 6.3.2.8), encoded by Tlie_0979 or MetaCyc_GH7T_1014_MONOMER.
- H(+) + NADH(2-) + UDP-N-acetyl-3-O-(1-carboxylatovinyl)-alpha-D-glucosamine <-> UDP-N-acetyl-alpha-D-muramate + NAD(+) in the intracellular. UDP-N-acetylmuramate:NADP+ oxidoreductase (EC 1.1.1.158), encoded by Tlie_0980.
- H(+) + UDP-N-acetyl-3-O-(1-carboxylatovinyl)-alpha-D-glucosamine + NADPH <-> NADP(+) + UDP-N-acetyl-alpha-D-muramate in the intracellular. UDP-N-acetylmuramate:NADP+ oxidoreductase (EC 1.1.1.158), encoded by Tlie_0980 or MetaCyc_GH7T_1015_MONOMER.
- H2O + Undecaprenyl diphosphate <-> H(+) + ditrans,octacis-undecaprenyl phosphate + phosphate in the intracellular. undecaprenyl-diphosphate phosphohydrolase (EC 3.6.1.27), encoded by Tlie_1378.
- undecaprenyldiphosphonato-N-acetylmuramoyl-L-alanyl-D-gamma-glutamyl-L-lysyl-D-alanyl-D-alanine + UMP(2-) <-> UDP-N-acetyl-alpha-D-muramoyl-L-alanyl-gamma-D-glutamyl-L-lysyl-D-alanyl-D-alanine + ditrans,octacis-undecaprenyl phosphate in the intracellular. UDPMurAc(oyl-L-Ala-D-gamma-Glu-L-Lys-D-Ala-D-Ala):undecaprenyl-phosphate phospho-N-acetylmuramoyl-pentapeptide-transferase (EC 2.7.8.13), encoded by Tlie_0975.
- UDP-N-acetylmuramoyl-L-alanyl-D-glutamyl-6-carboxy-L-lysyl-D-alanyl-D-alanine + ditrans,octacis-undecaprenyl phosphate <-> N-acetylmuramoyl-L-alanyl-D-glutamyl-meso-2,6-diaminopimelyl-D-alanyl-D-alanine-diphosphoundecaprenol + UMP(2-) in the intracellular. UDP-N-acetylmuramoyl-L-alanyl-gamma-D-glutamyl-meso-2,6-diaminopimeloyl-D-alanyl-D-alanine:undecaprenyl-phosphate phospho-N-acetylmuramoyl-pentapeptide-transferase (EC 2.7.8.13), encoded by Tlie_0975 or MetaCyc_GH7T_1010_MONOMER.
- H(+) + N-acetylmuramoyl-L-alanyl-D-glutamyl-meso-2,6-diaminopimelyl-D-alanyl-D-alanine-diphosphoundecaprenyl-N-acetylglucosamine + UDP <-> N-acetylmuramoyl-L-alanyl-D-glutamyl-meso-2,6-diaminopimelyl-D-alanyl-D-alanine-diphosphoundecaprenol + UDP-N-acetyl-alpha-D-glucosamine(2-) in the intracellular. UDP-N-acetyl-D-glucosamine:undecaprenyl-diphospho-N-acetylmuramoyl-L-alanyl-gamma-D-glutamyl-meso-2,6-diaminopimeloyl-D-alanyl-D-alanine 4-beta-N-acetylglucosaminlytransferase (EC 2.4.1.227), encoded by Tlie_0978 or MetaCyc_GH7T_1013_MONOMER.
- UDP-N-acetyl-alpha-D-glucosamine(2-) + phosphoenolpyruvate <-> UDP-N-acetyl-3-O-(1-carboxylatovinyl)-alpha-D-glucosamine + phosphate in the intracellular. Phosphoenolpyruvate:UDP-N-acetyl-D-glucosamine 1-carboxyvinyl-transferase (EC 2.5.1.7), encoded by Tlie_1055 or MetaCyc_GH7T_1090_MONOMER.
- H(+) + undecaprenyldiphosphonato-N-acetyl-(N-acetylglucosaminyl)muramoyl-L-alanyl-gamma-D-glutamyl-L-lysyl-D-alanyl-D-alanine + UDP <-> undecaprenyldiphosphonato-N-acetylmuramoyl-L-alanyl-D-gamma-glutamyl-L-lysyl-D-alanyl-D-alanine + UDP-N-acetyl-alpha-D-glucosamine(2-) in the intracellular. UDP-N-acetyl-D-glucosamine:N-acetyl-alpha-D-muramyl(oyl-L-Ala-gamma-D-Glu-L-Lys-D-Ala-D-Ala)-diphosphoundecaprenol 4-beta-N-acetylglucosaminlytransferase (EC 2.4.1.227), encoded by Tlie_0978 or MetaCyc_GH7T_1013_MONOMER.

Genes: Tlie_0974, MetaCyc_GH7T_1009_MONOMER, Tlie_0973, MetaCyc_GH7T_1008_MONOMER, Tlie_0979, MetaCyc_GH7T_1014_MONOMER, Tlie_0976, MetaCyc_GH7T_1011_MONOMER, Tlie_0587, Tlie_1220, Tlie_1222, MetaCyc_GH7T_604_MONOMER, MetaCyc_GH7T_1272_MONOMER, MetaCyc_GH7T_1274_MONOMER, Tlie_1055, MetaCyc_GH7T_1090_MONOMER, Tlie_0980, MetaCyc_GH7T_1015_MONOMER, Tlie_1378, Tlie_0978, MetaCyc_GH7T_1013_MONOMER, Tlie_0975, MetaCyc_GH7T_1010_MONOMER